superpathway of pyrimidine deoxyribonucleotides de novo biosynthesis (E. coli) in Limosilactobacillus vaginalis DSM 5837 = ATCC 49540
Subsystem of Generated by homology with MetaCyc database (JunGeng/Microbiota-D3), a genome-scale metabolic model of Limosilactobacillus vaginalis DSM 5837 = ATCC 49540. It holds 7 reactions and 5 genes.

- Reduced-NrdH-Proteins + UDP => dUDP + Oxidized-NrdH-Proteins + H2O in the system. 2'-deoxyuridine 5'-diphosphate:oxidized NrdH glutaredoxin-like protein oxidoreductase;UDP reductase (EC 1.17.4.1), encoded by nrdF.
- ATP + dUDP => ADP + dUTP in the system. dUDP kinase (EC 2.7.4.6), encoded by WP_003717797.1. Rhea 28583; KEGG R02331.
- CDP + Reduced-NrdH-Proteins => dCDP + Oxidized-NrdH-Proteins + H2O in the system. 2'-deoxycytidine diphosphate:oxidized NrdH glutaredoxin-like protein oxidoreductase;CDP reductase (EC 1.17.4.1), encoded by nrdF.
- ATP + dCDP => ADP + dCTP in the system. dCDP kinase (EC 2.7.4.6), encoded by WP_003716673.1 or WP_003717797.1. Rhea 27679; KEGG R02326.
- dUMP + (-)CH2H4folate => DIHYDROFOLATE-GLU-N + dTMP in the system. dTMP synthase;thymidylate synthase;5,10-methylenetetrahydrofolate:dUMP C-methyltransferase (EC 2.1.1.45), encoded by N4627_RS04365. Rhea 12105; KEGG R02101.
- ATP + dTMP => ADP + dTDP in the system. thymidylate kinase;dTMP kinase (EC 2.7.4.12, 2.7.4.13, 2.7.4.9), encoded by WP_003717551.1. Rhea 13518; KEGG R02094.
- ATP + dTDP => ADP + dTTP in the system. dTDP kinase (EC 2.7.4.6), encoded by WP_003716673.1 or WP_003717797.1. Rhea 27683; KEGG R02093.

Genes: WP_003717797.1, WP_003717551.1, WP_003716673.1, nrdF, N4627_RS04365